Cardiolipin Biosynthesis CL(13:0/i-18:0/i-21:0/25:0) (SMP0272933)

Organism: Mus musculus
Category: Metabolite Pathway / Metabolic

Description:
Cardiolipin (CL) is an important component of the inner mitochondrial membrane where it constitutes about 20% of the total lipid composition. It is essential for the optimal function of numerous enzymes that are involved in mitochondrial energy metabolism (Wikipedia). Cardiolipin biosynthesis occurs mainly in the mitochondria, but there also exists an alternative synthesis route for CDP-diacylglycerol that takes place in the endoplasmic reticulum. This second route may supplement this pathway. All membrane-localized enzymes are coloured dark green in the image. First, dihydroxyacetone phosphate (or glycerone phosphate) from glycolysis is used by the cytosolic enzyme glycerol-3-phosphate dehydrogenase [NAD(+)] to synthesize sn-glycerol 3-phosphate. Second, the mitochondrial outer membrane enzyme glycerol-3-phosphate acyltransferase esterifies an acyl-group to the sn-1 position of sn-glycerol 3-phosphate to form 1-acyl-sn-glycerol 3-phosphate (lysophosphatidic acid or LPA). Third, the enzyme 1-acyl-sn-glycerol-3-phosphate acyltransferase converts LPA into phosphatidic acid (PA or 1,2-diacyl-sn-glycerol 3-phosphate) by esterifying an acyl-group to the sn-2 position of the glycerol backbone. PA is then transferred to the inner mitochondrial membrane to continue cardiolipin synthesis. Fourth, magnesium-dependent phosphatidate cytidylyltransferase catalyzes the conversion of PA into CDP-diacylglycerol. Fifth, CDP-diacylglycerol--glycerol-3-phosphate 3-phosphatidyltransferase synthesizes phosphatidylglycerophosphate (PGP). Sixth, phosphatidylglycerophosphatase and protein-tyrosine phosphatase dephosphorylates PGP to form phosphatidylglycerol (PG). Last, cardiolipin synthase catalyzes the synthesis of cardiolipin by transferring a phosphatidyl group from a second CDP-diacylglycerol to PG. It requires a divalent metal cation cofactor.

References:
PMID 3027100, PMID 3755721, PMID 3015943, PMID 1721057, PMID 16682971, PMID 16141072